One subsystem of Model Exported from COBRA Toolbox (emilpaulitz/PCM), a genome-scale metabolic model of an organism or community that the file does not name: 5926 reactions and 125 genes (part 192 of 225).

5147. photosystem II, EC 1.10.3.9
   2 H2O, water [chloroplast] + 4 H+, proton [chloroplast] + 4 Photon [chloroplast] + 2 Plastoquinone-9 [chloroplast] + 0.00847227 prot_G00024 [chloroplast] + 0.00585607 prot_G00137 [chloroplast] + 0.00852701 prot_G00232 [chloroplast] + 0.0043989 prot_G00284 [chloroplast] + 0.00411388 prot_G00503 [chloroplast] + 0.00354605 prot_G00579 [chloroplast] + 0.0105973 prot_G00800 [chloroplast] + 0.00334461 prot_G00816 [chloroplast] + 0.00747528 prot_G01199 [chloroplast] + 0.0118793 prot_G01575 [chloroplast] + 0.0170967 prot_G01601 [chloroplast] + 0.0033811 prot_G01636 [chloroplast] + 0.0266649 prot_G01696 [chloroplast] + 0.0144323 prot_P56761 [chloroplast] + 0.00342562 prot_P56779 [chloroplast] + 0.00150243 prot_P56781 [chloroplast] + 0.0025454 prot_P56782 [chloroplast] + 0.00239724 prot_P56790 [chloroplast] + 0.00163125 prot_P60129 [chloroplast] + 0.00139477 prot_P61839 [chloroplast] + 0.00161446 prot_P62095 [chloroplast] + 0.00152104 prot_P62100 [chloroplast] + 0.00138054 prot_P62109 [chloroplast] + 0.00172321 prot_P62113 [chloroplast] -> O2, oxygen [chloroplast] + 4 H+, proton [thylakoidLumen] + 2 Plastoquinol-9 [chloroplast]
   Genes: ATTanz_1_CG10110 and ATTanz_1_CG10590 and ATTanz_1_CG11030 and ATTanz_1_CG11040 and ATTanz_1_1G15490 and ATTanz_1_1G42390 and ATTanz_1_1G59910 and ATTanz_1_1G70640 and ATTanz_1_2G14190 and ATTanz_1_2G29960 and ATTanz_1_3G30260 and ATTanz_1_3G46540 and ATTanz_1_4G14150 and AtCg00070 and AtCg00080 and AtCg00220 and AtCg00270 and AtCg00300 and AtCg00550 and AtCg00560 and AtCg00570 and AtCg00580 and AtCg00690 and AtCg00700
   KEGG R09503; MetaNetX MNXR112923

5148. photosystem II, EC 1.10.3.9
   2 H2O, water [chloroplast] + 4 H+, proton [chloroplast] + 4 Photon [chloroplast] + 2 Plastoquinone-9 [chloroplast] + 0.00847227 prot_G00024 [chloroplast] + 0.00585607 prot_G00137 [chloroplast] + 0.00852701 prot_G00232 [chloroplast] + 0.0043989 prot_G00284 [chloroplast] + 0.00411388 prot_G00503 [chloroplast] + 0.00354605 prot_G00579 [chloroplast] + 0.0105973 prot_G00800 [chloroplast] + 0.00334461 prot_G00816 [chloroplast] + 0.00747528 prot_G01199 [chloroplast] + 0.0033811 prot_G01636 [chloroplast] + 0.0266649 prot_G01698 [chloroplast] + 0.0170967 prot_G01717 [chloroplast] + 0.0118793 prot_G01726 [chloroplast] + 0.0144323 prot_P56761 [chloroplast] + 0.00342562 prot_P56779 [chloroplast] + 0.00150243 prot_P56781 [chloroplast] + 0.0025454 prot_P56782 [chloroplast] + 0.00239724 prot_P56790 [chloroplast] + 0.00163125 prot_P60129 [chloroplast] + 0.00139477 prot_P61839 [chloroplast] + 0.00161446 prot_P62095 [chloroplast] + 0.00152104 prot_P62100 [chloroplast] + 0.00138054 prot_P62109 [chloroplast] + 0.00172321 prot_P62113 [chloroplast] -> O2, oxygen [chloroplast] + 4 H+, proton [thylakoidLumen] + 2 Plastoquinol-9 [chloroplast]
   Genes: ATTanz_1_CG10040 and ATTanz_1_CG10540 and ATTanz_1_CG11040 and ATTanz_1_CG11150 and ATTanz_1_1G15490 and ATTanz_1_1G42390 and ATTanz_1_1G59910 and ATTanz_1_1G70640 and ATTanz_1_2G14190 and ATTanz_1_2G29960 and ATTanz_1_3G30260 and ATTanz_1_3G46540 and ATTanz_1_4G14150 and AtCg00070 and AtCg00080 and AtCg00220 and AtCg00270 and AtCg00300 and AtCg00550 and AtCg00560 and AtCg00570 and AtCg00580 and AtCg00690 and AtCg00700
   KEGG R09503; MetaNetX MNXR112923

5149. photosystem II, EC 1.10.3.9
   2 H2O, water [chloroplast] + 4 H+, proton [chloroplast] + 4 Photon [chloroplast] + 2 Plastoquinone-9 [chloroplast] + 0.00847227 prot_G00024 [chloroplast] + 0.00585607 prot_G00137 [chloroplast] + 0.00852701 prot_G00232 [chloroplast] + 0.0043989 prot_G00284 [chloroplast] + 0.00411388 prot_G00503 [chloroplast] + 0.00354605 prot_G00579 [chloroplast] + 0.0105973 prot_G00800 [chloroplast] + 0.00334461 prot_G00816 [chloroplast] + 0.00747528 prot_G01199 [chloroplast] + 0.0170967 prot_G01601 [chloroplast] + 0.0266649 prot_G01698 [chloroplast] + 0.0118793 prot_G01726 [chloroplast] + 0.0033811 prot_G01740 [chloroplast] + 0.0144323 prot_P56761 [chloroplast] + 0.00342562 prot_P56779 [chloroplast] + 0.00150243 prot_P56781 [chloroplast] + 0.0025454 prot_P56782 [chloroplast] + 0.00239724 prot_P56790 [chloroplast] + 0.00163125 prot_P60129 [chloroplast] + 0.00139477 prot_P61839 [chloroplast] + 0.00161446 prot_P62095 [chloroplast] + 0.00152104 prot_P62100 [chloroplast] + 0.00138054 prot_P62109 [chloroplast] + 0.00172321 prot_P62113 [chloroplast] -> O2, oxygen [chloroplast] + 4 H+, proton [thylakoidLumen] + 2 Plastoquinol-9 [chloroplast]
   Genes: ATTanz_1_CG10040 and ATTanz_1_CG10540 and ATTanz_1_CG11030 and ATTanz_1_CG11160 and ATTanz_1_1G15490 and ATTanz_1_1G42390 and ATTanz_1_1G59910 and ATTanz_1_1G70640 and ATTanz_1_2G14190 and ATTanz_1_2G29960 and ATTanz_1_3G30260 and ATTanz_1_3G46540 and ATTanz_1_4G14150 and AtCg00070 and AtCg00080 and AtCg00220 and AtCg00270 and AtCg00300 and AtCg00550 and AtCg00560 and AtCg00570 and AtCg00580 and AtCg00690 and AtCg00700
   KEGG R09503; MetaNetX MNXR112923

5150. photosystem II, EC 1.10.3.9
   2 H2O, water [chloroplast] + 4 H+, proton [chloroplast] + 4 Photon [chloroplast] + 2 Plastoquinone-9 [chloroplast] + 0.00847227 prot_G00024 [chloroplast] + 0.00585607 prot_G00137 [chloroplast] + 0.00852701 prot_G00232 [chloroplast] + 0.0043989 prot_G00284 [chloroplast] + 0.00411388 prot_G00503 [chloroplast] + 0.00354605 prot_G00579 [chloroplast] + 0.0105973 prot_G00800 [chloroplast] + 0.00334461 prot_G00816 [chloroplast] + 0.00747528 prot_G01199 [chloroplast] + 0.0033811 prot_G01568 [chloroplast] + 0.0170967 prot_G01673 [chloroplast] + 0.0266649 prot_G01698 [chloroplast] + 0.0118793 prot_G01726 [chloroplast] + 0.0144323 prot_P56761 [chloroplast] + 0.00342562 prot_P56779 [chloroplast] + 0.00150243 prot_P56781 [chloroplast] + 0.0025454 prot_P56782 [chloroplast] + 0.00239724 prot_P56790 [chloroplast] + 0.00163125 prot_P60129 [chloroplast] + 0.00139477 prot_P61839 [chloroplast] + 0.00161446 prot_P62095 [chloroplast] + 0.00152104 prot_P62100 [chloroplast] + 0.00138054 prot_P62109 [chloroplast] + 0.00172321 prot_P62113 [chloroplast] -> O2, oxygen [chloroplast] + 4 H+, proton [thylakoidLumen] + 2 Plastoquinol-9 [chloroplast]
   Genes: ATTanz_1_CG10040 and ATTanz_1_CG10540 and ATTanz_1_CG10940 and ATTanz_1_CG11250 and ATTanz_1_1G15490 and ATTanz_1_1G42390 and ATTanz_1_1G59910 and ATTanz_1_1G70640 and ATTanz_1_2G14190 and ATTanz_1_2G29960 and ATTanz_1_3G30260 and ATTanz_1_3G46540 and ATTanz_1_4G14150 and AtCg00070 and AtCg00080 and AtCg00220 and AtCg00270 and AtCg00300 and AtCg00550 and AtCg00560 and AtCg00570 and AtCg00580 and AtCg00690 and AtCg00700
   KEGG R09503; MetaNetX MNXR112923

5151. photosystem II, EC 1.10.3.9
   2 H2O, water [chloroplast] + 4 H+, proton [chloroplast] + 4 Photon [chloroplast] + 2 Plastoquinone-9 [chloroplast] + 0.00847227 prot_G00024 [chloroplast] + 0.00585607 prot_G00137 [chloroplast] + 0.00852701 prot_G00232 [chloroplast] + 0.0043989 prot_G00284 [chloroplast] + 0.00411388 prot_G00503 [chloroplast] + 0.00354605 prot_G00579 [chloroplast] + 0.0105973 prot_G00800 [chloroplast] + 0.00334461 prot_G00816 [chloroplast] + 0.00747528 prot_G01199 [chloroplast] + 0.0170967 prot_G01639 [chloroplast] + 0.0033811 prot_G01664 [chloroplast] + 0.0266649 prot_G01698 [chloroplast] + 0.0118793 prot_G01726 [chloroplast] + 0.0144323 prot_P56761 [chloroplast] + 0.00342562 prot_P56779 [chloroplast] + 0.00150243 prot_P56781 [chloroplast] + 0.0025454 prot_P56782 [chloroplast] + 0.00239724 prot_P56790 [chloroplast] + 0.00163125 prot_P60129 [chloroplast] + 0.00139477 prot_P61839 [chloroplast] + 0.00161446 prot_P62095 [chloroplast] + 0.00152104 prot_P62100 [chloroplast] + 0.00138054 prot_P62109 [chloroplast] + 0.00172321 prot_P62113 [chloroplast] -> O2, oxygen [chloroplast] + 4 H+, proton [thylakoidLumen] + 2 Plastoquinol-9 [chloroplast]
   Genes: ATTanz_1_CG10040 and ATTanz_1_CG10540 and ATTanz_1_CG10930 and ATTanz_1_CG11260 and ATTanz_1_1G15490 and ATTanz_1_1G42390 and ATTanz_1_1G59910 and ATTanz_1_1G70640 and ATTanz_1_2G14190 and ATTanz_1_2G29960 and ATTanz_1_3G30260 and ATTanz_1_3G46540 and ATTanz_1_4G14150 and AtCg00070 and AtCg00080 and AtCg00220 and AtCg00270 and AtCg00300 and AtCg00550 and AtCg00560 and AtCg00570 and AtCg00580 and AtCg00690 and AtCg00700
   KEGG R09503; MetaNetX MNXR112923

5152. photosystem II, EC 1.10.3.9
   2 H2O, water [chloroplast] + 4 H+, proton [chloroplast] + 4 Photon [chloroplast] + 2 Plastoquinone-9 [chloroplast] + 0.00847227 prot_G00024 [chloroplast] + 0.00585607 prot_G00137 [chloroplast] + 0.00852701 prot_G00232 [chloroplast] + 0.0043989 prot_G00284 [chloroplast] + 0.00411388 prot_G00503 [chloroplast] + 0.00354605 prot_G00579 [chloroplast] + 0.0105973 prot_G00800 [chloroplast] + 0.00334461 prot_G00816 [chloroplast] + 0.00747528 prot_G01199 [chloroplast] + 0.0162694 prot_G01576 [chloroplast] + 0.0266649 prot_G01698 [chloroplast] + 0.0033811 prot_G01722 [chloroplast] + 0.0118793 prot_G01726 [chloroplast] + 0.0144323 prot_P56761 [chloroplast] + 0.00342562 prot_P56779 [chloroplast] + 0.00150243 prot_P56781 [chloroplast] + 0.0025454 prot_P56782 [chloroplast] + 0.00239724 prot_P56790 [chloroplast] + 0.00163125 prot_P60129 [chloroplast] + 0.00139477 prot_P61839 [chloroplast] + 0.00161446 prot_P62095 [chloroplast] + 0.00152104 prot_P62100 [chloroplast] + 0.00138054 prot_P62109 [chloroplast] + 0.00172321 prot_P62113 [chloroplast] -> O2, oxygen [chloroplast] + 4 H+, proton [thylakoidLumen] + 2 Plastoquinol-9 [chloroplast]
   Genes: ATTanz_1_CG10040 and ATTanz_1_CG10540 and ATTanz_1_CG10730 and ATTanz_1_CG11460 and ATTanz_1_1G15490 and ATTanz_1_1G42390 and ATTanz_1_1G59910 and ATTanz_1_1G70640 and ATTanz_1_2G14190 and ATTanz_1_2G29960 and ATTanz_1_3G30260 and ATTanz_1_3G46540 and ATTanz_1_4G14150 and AtCg00070 and AtCg00080 and AtCg00220 and AtCg00270 and AtCg00300 and AtCg00550 and AtCg00560 and AtCg00570 and AtCg00580 and AtCg00690 and AtCg00700
   KEGG R09503; MetaNetX MNXR112923

5153. photosystem II, EC 1.10.3.9
   2 H2O, water [chloroplast] + 4 H+, proton [chloroplast] + 4 Photon [chloroplast] + 2 Plastoquinone-9 [chloroplast] + 0.00847227 prot_G00024 [chloroplast] + 0.00585607 prot_G00137 [chloroplast] + 0.00852701 prot_G00232 [chloroplast] + 0.0043989 prot_G00284 [chloroplast] + 0.00411388 prot_G00503 [chloroplast] + 0.00354605 prot_G00579 [chloroplast] + 0.0105973 prot_G00800 [chloroplast] + 0.00334461 prot_G00816 [chloroplast] + 0.00747528 prot_G01199 [chloroplast] + 0.0162694 prot_G01576 [chloroplast] + 0.0033811 prot_G01684 [chloroplast] + 0.0118793 prot_G01726 [chloroplast] + 0.014829 prot_G01779 [chloroplast] + 0.0144323 prot_P56761 [chloroplast] + 0.00342562 prot_P56779 [chloroplast] + 0.00150243 prot_P56781 [chloroplast] + 0.0025454 prot_P56782 [chloroplast] + 0.00239724 prot_P56790 [chloroplast] + 0.00163125 prot_P60129 [chloroplast] + 0.00139477 prot_P61839 [chloroplast] + 0.00161446 prot_P62095 [chloroplast] + 0.00152104 prot_P62100 [chloroplast] + 0.00138054 prot_P62109 [chloroplast] + 0.00172321 prot_P62113 [chloroplast] -> O2, oxygen [chloroplast] + 4 H+, proton [thylakoidLumen] + 2 Plastoquinol-9 [chloroplast]
   Genes: ATTanz_1_CG10040 and ATTanz_1_CG10430 and ATTanz_1_CG10730 and ATTanz_1_CG11570 and ATTanz_1_1G15490 and ATTanz_1_1G42390 and ATTanz_1_1G59910 and ATTanz_1_1G70640 and ATTanz_1_2G14190 and ATTanz_1_2G29960 and ATTanz_1_3G30260 and ATTanz_1_3G46540 and ATTanz_1_4G14150 and AtCg00070 and AtCg00080 and AtCg00220 and AtCg00270 and AtCg00300 and AtCg00550 and AtCg00560 and AtCg00570 and AtCg00580 and AtCg00690 and AtCg00700
   KEGG R09503; MetaNetX MNXR112923

5154. photosystem II, EC 1.10.3.9
   2 H2O, water [chloroplast] + 4 H+, proton [chloroplast] + 4 Photon [chloroplast] + 2 Plastoquinone-9 [chloroplast] + 0.00847227 prot_G00024 [chloroplast] + 0.00585607 prot_G00137 [chloroplast] + 0.00852701 prot_G00232 [chloroplast] + 0.0043989 prot_G00284 [chloroplast] + 0.00411388 prot_G00503 [chloroplast] + 0.00354605 prot_G00579 [chloroplast] + 0.0105973 prot_G00800 [chloroplast] + 0.00334461 prot_G00816 [chloroplast] + 0.00747528 prot_G01199 [chloroplast] + 0.0033811 prot_G01568 [chloroplast] + 0.0106965 prot_G01588 [chloroplast] + 0.0170967 prot_G01601 [chloroplast] + 0.014829 prot_G01779 [chloroplast] + 0.0144323 prot_P56761 [chloroplast] + 0.00342562 prot_P56779 [chloroplast] + 0.00150243 prot_P56781 [chloroplast] + 0.0025454 prot_P56782 [chloroplast] + 0.00239724 prot_P56790 [chloroplast] + 0.00163125 prot_P60129 [chloroplast] + 0.00139477 prot_P61839 [chloroplast] + 0.00161446 prot_P62095 [chloroplast] + 0.00152104 prot_P62100 [chloroplast] + 0.00138054 prot_P62109 [chloroplast] + 0.00172321 prot_P62113 [chloroplast] -> O2, oxygen [chloroplast] + 4 H+, proton [thylakoidLumen] + 2 Plastoquinol-9 [chloroplast]
   Genes: ATTanz_1_CG10360 and ATTanz_1_CG10430 and ATTanz_1_CG10940 and ATTanz_1_CG11030 and ATTanz_1_1G15490 and ATTanz_1_1G42390 and ATTanz_1_1G59910 and ATTanz_1_1G70640 and ATTanz_1_2G14190 and ATTanz_1_2G29960 and ATTanz_1_3G30260 and ATTanz_1_3G46540 and ATTanz_1_4G14150 and AtCg00070 and AtCg00080 and AtCg00220 and AtCg00270 and AtCg00300 and AtCg00550 and AtCg00560 and AtCg00570 and AtCg00580 and AtCg00690 and AtCg00700
   KEGG R09503; MetaNetX MNXR112923

5155. photosystem II, EC 1.10.3.9
   2 H2O, water [chloroplast] + 4 H+, proton [chloroplast] + 4 Photon [chloroplast] + 2 Plastoquinone-9 [chloroplast] + 0.00847227 prot_G00024 [chloroplast] + 0.00585607 prot_G00137 [chloroplast] + 0.00852701 prot_G00232 [chloroplast] + 0.0043989 prot_G00284 [chloroplast] + 0.00411388 prot_G00503 [chloroplast] + 0.00354605 prot_G00579 [chloroplast] + 0.0105973 prot_G00800 [chloroplast] + 0.00334461 prot_G00816 [chloroplast] + 0.00747528 prot_G01199 [chloroplast] + 0.0106965 prot_G01588 [chloroplast] + 0.0033811 prot_G01636 [chloroplast] + 0.0170967 prot_G01639 [chloroplast] + 0.014829 prot_G01779 [chloroplast] + 0.0144323 prot_P56761 [chloroplast] + 0.00342562 prot_P56779 [chloroplast] + 0.00150243 prot_P56781 [chloroplast] + 0.0025454 prot_P56782 [chloroplast] + 0.00239724 prot_P56790 [chloroplast] + 0.00163125 prot_P60129 [chloroplast] + 0.00139477 prot_P61839 [chloroplast] + 0.00161446 prot_P62095 [chloroplast] + 0.00152104 prot_P62100 [chloroplast] + 0.00138054 prot_P62109 [chloroplast] + 0.00172321 prot_P62113 [chloroplast] -> O2, oxygen [chloroplast] + 4 H+, proton [thylakoidLumen] + 2 Plastoquinol-9 [chloroplast]
   Genes: ATTanz_1_CG10360 and ATTanz_1_CG10430 and ATTanz_1_CG10930 and ATTanz_1_CG11040 and ATTanz_1_1G15490 and ATTanz_1_1G42390 and ATTanz_1_1G59910 and ATTanz_1_1G70640 and ATTanz_1_2G14190 and ATTanz_1_2G29960 and ATTanz_1_3G30260 and ATTanz_1_3G46540 and ATTanz_1_4G14150 and AtCg00070 and AtCg00080 and AtCg00220 and AtCg00270 and AtCg00300 and AtCg00550 and AtCg00560 and AtCg00570 and AtCg00580 and AtCg00690 and AtCg00700
   KEGG R09503; MetaNetX MNXR112923

5156. photosystem II, EC 1.10.3.9
   2 H2O, water [chloroplast] + 4 H+, proton [chloroplast] + 4 Photon [chloroplast] + 2 Plastoquinone-9 [chloroplast] + 0.00847227 prot_G00024 [chloroplast] + 0.00585607 prot_G00137 [chloroplast] + 0.00852701 prot_G00232 [chloroplast] + 0.0043989 prot_G00284 [chloroplast] + 0.00411388 prot_G00503 [chloroplast] + 0.00354605 prot_G00579 [chloroplast] + 0.0105973 prot_G00800 [chloroplast] + 0.00334461 prot_G00816 [chloroplast] + 0.00747528 prot_G01199 [chloroplast] + 0.0033811 prot_G01568 [chloroplast] + 0.0118793 prot_G01589 [chloroplast] + 0.0170967 prot_G01639 [chloroplast] + 0.0266649 prot_G01696 [chloroplast] + 0.0144323 prot_P56761 [chloroplast] + 0.00342562 prot_P56779 [chloroplast] + 0.00150243 prot_P56781 [chloroplast] + 0.0025454 prot_P56782 [chloroplast] + 0.00239724 prot_P56790 [chloroplast] + 0.00163125 prot_P60129 [chloroplast] + 0.00139477 prot_P61839 [chloroplast] + 0.00161446 prot_P62095 [chloroplast] + 0.00152104 prot_P62100 [chloroplast] + 0.00138054 prot_P62109 [chloroplast] + 0.00172321 prot_P62113 [chloroplast] -> O2, oxygen [chloroplast] + 4 H+, proton [thylakoidLumen] + 2 Plastoquinol-9 [chloroplast]
   Genes: ATTanz_1_CG10300 and ATTanz_1_CG10590 and ATTanz_1_CG10930 and ATTanz_1_CG10940 and ATTanz_1_1G15490 and ATTanz_1_1G42390 and ATTanz_1_1G59910 and ATTanz_1_1G70640 and ATTanz_1_2G14190 and ATTanz_1_2G29960 and ATTanz_1_3G30260 and ATTanz_1_3G46540 and ATTanz_1_4G14150 and AtCg00070 and AtCg00080 and AtCg00220 and AtCg00270 and AtCg00300 and AtCg00550 and AtCg00560 and AtCg00570 and AtCg00580 and AtCg00690 and AtCg00700
   KEGG R09503; MetaNetX MNXR112923

5157. photosystem II, EC 1.10.3.9
   2 H2O, water [chloroplast] + 4 H+, proton [chloroplast] + 4 Photon [chloroplast] + 2 Plastoquinone-9 [chloroplast] + 0.00847227 prot_G00024 [chloroplast] + 0.00585607 prot_G00137 [chloroplast] + 0.00852701 prot_G00232 [chloroplast] + 0.0043989 prot_G00284 [chloroplast] + 0.00411388 prot_G00503 [chloroplast] + 0.00354605 prot_G00579 [chloroplast] + 0.00334461 prot_G00816 [chloroplast] + 0.00721216 prot_G01079 [chloroplast] + 0.0106338 prot_G01365 [chloroplast] + 0.0118793 prot_G01589 [chloroplast] + 0.0170967 prot_G01601 [chloroplast] + 0.0033811 prot_G01684 [chloroplast] + 0.014829 prot_G01779 [chloroplast] + 0.0144323 prot_P56761 [chloroplast] + 0.00342562 prot_P56779 [chloroplast] + 0.00150243 prot_P56781 [chloroplast] + 0.0025454 prot_P56782 [chloroplast] + 0.00239724 prot_P56790 [chloroplast] + 0.00163125 prot_P60129 [chloroplast] + 0.00139477 prot_P61839 [chloroplast] + 0.00161446 prot_P62095 [chloroplast] + 0.00152104 prot_P62100 [chloroplast] + 0.00138054 prot_P62109 [chloroplast] + 0.00172321 prot_P62113 [chloroplast] -> O2, oxygen [chloroplast] + 4 H+, proton [thylakoidLumen] + 2 Plastoquinol-9 [chloroplast]
   Genes: ATTanz_1_CG10300 and ATTanz_1_CG10430 and ATTanz_1_CG11030 and ATTanz_1_CG11570 and ATTanz_1_1G15490 and ATTanz_1_1G42390 and ATTanz_1_1G59910 and ATTanz_1_1G70640 and ATTanz_1_2G14190 and ATTanz_1_2G29960 and ATTanz_1_3G30260 and ATTanz_1_4G28350 and ATTanz_1_5G66040 and AtCg00070 and AtCg00080 and AtCg00220 and AtCg00270 and AtCg00300 and AtCg00550 and AtCg00560 and AtCg00570 and AtCg00580 and AtCg00690 and AtCg00700
   KEGG R09503; MetaNetX MNXR112923

5158. photosystem II, EC 1.10.3.9
   2 H2O, water [chloroplast] + 4 H+, proton [chloroplast] + 4 Photon [chloroplast] + 2 Plastoquinone-9 [chloroplast] + 0.00847227 prot_G00024 [chloroplast] + 0.00585607 prot_G00137 [chloroplast] + 0.00852701 prot_G00232 [chloroplast] + 0.0043989 prot_G00284 [chloroplast] + 0.00411388 prot_G00503 [chloroplast] + 0.00354605 prot_G00579 [chloroplast] + 0.0105973 prot_G00800 [chloroplast] + 0.00334461 prot_G00816 [chloroplast] + 0.00747528 prot_G01199 [chloroplast] + 0.0170967 prot_G01601 [chloroplast] + 0.0266649 prot_G01619 [chloroplast] + 0.0033811 prot_G01636 [chloroplast] + 0.0118793 prot_G01706 [chloroplast] + 0.0144323 prot_P56761 [chloroplast] + 0.00342562 prot_P56779 [chloroplast] + 0.00150243 prot_P56781 [chloroplast] + 0.0025454 prot_P56782 [chloroplast] + 0.00239724 prot_P56790 [chloroplast] + 0.00163125 prot_P60129 [chloroplast] + 0.00139477 prot_P61839 [chloroplast] + 0.00161446 prot_P62095 [chloroplast] + 0.00152104 prot_P62100 [chloroplast] + 0.00138054 prot_P62109 [chloroplast] + 0.00172321 prot_P62113 [chloroplast] -> O2, oxygen [chloroplast] + 4 H+, proton [thylakoidLumen] + 2 Plastoquinol-9 [chloroplast]
   Genes: ATTanz_1_CG10190 and ATTanz_1_CG10500 and ATTanz_1_CG11030 and ATTanz_1_CG11040 and ATTanz_1_1G15490 and ATTanz_1_1G42390 and ATTanz_1_1G59910 and ATTanz_1_1G70640 and ATTanz_1_2G14190 and ATTanz_1_2G29960 and ATTanz_1_3G30260 and ATTanz_1_3G46540 and ATTanz_1_4G14150 and AtCg00070 and AtCg00080 and AtCg00220 and AtCg00270 and AtCg00300 and AtCg00550 and AtCg00560 and AtCg00570 and AtCg00580 and AtCg00690 and AtCg00700
   KEGG R09503; MetaNetX MNXR112923

5159. photosystem II, EC 1.10.3.9
   2 H2O, water [chloroplast] + 4 H+, proton [chloroplast] + 4 Photon [chloroplast] + 2 Plastoquinone-9 [chloroplast] + 0.00847227 prot_G00024 [chloroplast] + 0.00585607 prot_G00137 [chloroplast] + 0.00852701 prot_G00232 [chloroplast] + 0.0043989 prot_G00284 [chloroplast] + 0.00411388 prot_G00503 [chloroplast] + 0.00354605 prot_G00579 [chloroplast] + 0.0105973 prot_G00800 [chloroplast] + 0.00334461 prot_G00816 [chloroplast] + 0.00747528 prot_G01199 [chloroplast] + 0.0033811 prot_G01636 [chloroplast] + 0.0170967 prot_G01673 [chloroplast] + 0.0118793 prot_G01726 [chloroplast] + 0.014829 prot_G01779 [chloroplast] + 0.0144323 prot_P56761 [chloroplast] + 0.00342562 prot_P56779 [chloroplast] + 0.00150243 prot_P56781 [chloroplast] + 0.0025454 prot_P56782 [chloroplast] + 0.00239724 prot_P56790 [chloroplast] + 0.00163125 prot_P60129 [chloroplast] + 0.00139477 prot_P61839 [chloroplast] + 0.00161446 prot_P62095 [chloroplast] + 0.00152104 prot_P62100 [chloroplast] + 0.00138054 prot_P62109 [chloroplast] + 0.00172321 prot_P62113 [chloroplast] -> O2, oxygen [chloroplast] + 4 H+, proton [thylakoidLumen] + 2 Plastoquinol-9 [chloroplast]
   Genes: ATTanz_1_CG10040 and ATTanz_1_CG10430 and ATTanz_1_CG11040 and ATTanz_1_CG11250 and ATTanz_1_1G15490 and ATTanz_1_1G42390 and ATTanz_1_1G59910 and ATTanz_1_1G70640 and ATTanz_1_2G14190 and ATTanz_1_2G29960 and ATTanz_1_3G30260 and ATTanz_1_3G46540 and ATTanz_1_4G14150 and AtCg00070 and AtCg00080 and AtCg00220 and AtCg00270 and AtCg00300 and AtCg00550 and AtCg00560 and AtCg00570 and AtCg00580 and AtCg00690 and AtCg00700
   KEGG R09503; MetaNetX MNXR112923

5160. photosystem II, EC 1.10.3.9
   2 H2O, water [chloroplast] + 4 H+, proton [chloroplast] + 4 Photon [chloroplast] + 2 Plastoquinone-9 [chloroplast] + 0.00847227 prot_G00024 [chloroplast] + 0.00585607 prot_G00137 [chloroplast] + 0.00852701 prot_G00232 [chloroplast] + 0.0043989 prot_G00284 [chloroplast] + 0.00411388 prot_G00503 [chloroplast] + 0.00354605 prot_G00579 [chloroplast] + 0.0105973 prot_G00800 [chloroplast] + 0.00334461 prot_G00816 [chloroplast] + 0.00747528 prot_G01199 [chloroplast] + 0.0170967 prot_G01601 [chloroplast] + 0.0033811 prot_G01664 [chloroplast] + 0.0118793 prot_G01726 [chloroplast] + 0.014829 prot_G01779 [chloroplast] + 0.0144323 prot_P56761 [chloroplast] + 0.00342562 prot_P56779 [chloroplast] + 0.00150243 prot_P56781 [chloroplast] + 0.0025454 prot_P56782 [chloroplast] + 0.00239724 prot_P56790 [chloroplast] + 0.00163125 prot_P60129 [chloroplast] + 0.00139477 prot_P61839 [chloroplast] + 0.00161446 prot_P62095 [chloroplast] + 0.00152104 prot_P62100 [chloroplast] + 0.00138054 prot_P62109 [chloroplast] + 0.00172321 prot_P62113 [chloroplast] -> O2, oxygen [chloroplast] + 4 H+, proton [thylakoidLumen] + 2 Plastoquinol-9 [chloroplast]
   Genes: ATTanz_1_CG10040 and ATTanz_1_CG10430 and ATTanz_1_CG11030 and ATTanz_1_CG11260 and ATTanz_1_1G15490 and ATTanz_1_1G42390 and ATTanz_1_1G59910 and ATTanz_1_1G70640 and ATTanz_1_2G14190 and ATTanz_1_2G29960 and ATTanz_1_3G30260 and ATTanz_1_3G46540 and ATTanz_1_4G14150 and AtCg00070 and AtCg00080 and AtCg00220 and AtCg00270 and AtCg00300 and AtCg00550 and AtCg00560 and AtCg00570 and AtCg00580 and AtCg00690 and AtCg00700
   KEGG R09503; MetaNetX MNXR112923

5161. photosystem II, EC 1.10.3.9
   2 H2O, water [chloroplast] + 4 H+, proton [chloroplast] + 4 Photon [chloroplast] + 2 Plastoquinone-9 [chloroplast] + 0.00847227 prot_G00024 [chloroplast] + 0.00585607 prot_G00137 [chloroplast] + 0.00852701 prot_G00232 [chloroplast] + 0.0043989 prot_G00284 [chloroplast] + 0.00411388 prot_G00503 [chloroplast] + 0.00354605 prot_G00579 [chloroplast] + 0.0105973 prot_G00800 [chloroplast] + 0.00334461 prot_G00816 [chloroplast] + 0.00747528 prot_G01199 [chloroplast] + 0.0033811 prot_G01568 [chloroplast] + 0.0118793 prot_G01726 [chloroplast] + 0.0167511 prot_G01767 [chloroplast] + 0.014829 prot_G01779 [chloroplast] + 0.0144323 prot_P56761 [chloroplast] + 0.00342562 prot_P56779 [chloroplast] + 0.00150243 prot_P56781 [chloroplast] + 0.0025454 prot_P56782 [chloroplast] + 0.00239724 prot_P56790 [chloroplast] + 0.00163125 prot_P60129 [chloroplast] + 0.00139477 prot_P61839 [chloroplast] + 0.00161446 prot_P62095 [chloroplast] + 0.00152104 prot_P62100 [chloroplast] + 0.00138054 prot_P62109 [chloroplast] + 0.00172321 prot_P62113 [chloroplast] -> O2, oxygen [chloroplast] + 4 H+, proton [thylakoidLumen] + 2 Plastoquinol-9 [chloroplast]
   Genes: ATTanz_1_CG10040 and ATTanz_1_CG10430 and ATTanz_1_CG10940 and ATTanz_1_CG11350 and ATTanz_1_1G15490 and ATTanz_1_1G42390 and ATTanz_1_1G59910 and ATTanz_1_1G70640 and ATTanz_1_2G14190 and ATTanz_1_2G29960 and ATTanz_1_3G30260 and ATTanz_1_3G46540 and ATTanz_1_4G14150 and AtCg00070 and AtCg00080 and AtCg00220 and AtCg00270 and AtCg00300 and AtCg00550 and AtCg00560 and AtCg00570 and AtCg00580 and AtCg00690 and AtCg00700
   KEGG R09503; MetaNetX MNXR112923

5162. photosystem II, EC 1.10.3.9
   2 H2O, water [chloroplast] + 4 H+, proton [chloroplast] + 4 Photon [chloroplast] + 2 Plastoquinone-9 [chloroplast] + 0.00847227 prot_G00024 [chloroplast] + 0.00585607 prot_G00137 [chloroplast] + 0.00852701 prot_G00232 [chloroplast] + 0.0043989 prot_G00284 [chloroplast] + 0.00411388 prot_G00503 [chloroplast] + 0.00354605 prot_G00579 [chloroplast] + 0.0105973 prot_G00800 [chloroplast] + 0.00334461 prot_G00816 [chloroplast] + 0.00747528 prot_G01199 [chloroplast] + 0.0170967 prot_G01639 [chloroplast] + 0.0118793 prot_G01726 [chloroplast] + 0.0033811 prot_G01765 [chloroplast] + 0.014829 prot_G01779 [chloroplast] + 0.0144323 prot_P56761 [chloroplast] + 0.00342562 prot_P56779 [chloroplast] + 0.00150243 prot_P56781 [chloroplast] + 0.0025454 prot_P56782 [chloroplast] + 0.00239724 prot_P56790 [chloroplast] + 0.00163125 prot_P60129 [chloroplast] + 0.00139477 prot_P61839 [chloroplast] + 0.00161446 prot_P62095 [chloroplast] + 0.00152104 prot_P62100 [chloroplast] + 0.00138054 prot_P62109 [chloroplast] + 0.00172321 prot_P62113 [chloroplast] -> O2, oxygen [chloroplast] + 4 H+, proton [thylakoidLumen] + 2 Plastoquinol-9 [chloroplast]
   Genes: ATTanz_1_CG10040 and ATTanz_1_CG10430 and ATTanz_1_CG10930 and ATTanz_1_CG11360 and ATTanz_1_1G15490 and ATTanz_1_1G42390 and ATTanz_1_1G59910 and ATTanz_1_1G70640 and ATTanz_1_2G14190 and ATTanz_1_2G29960 and ATTanz_1_3G30260 and ATTanz_1_3G46540 and ATTanz_1_4G14150 and AtCg00070 and AtCg00080 and AtCg00220 and AtCg00270 and AtCg00300 and AtCg00550 and AtCg00560 and AtCg00570 and AtCg00580 and AtCg00690 and AtCg00700
   KEGG R09503; MetaNetX MNXR112923

5163. photosystem II, EC 1.10.3.9
   2 H2O, water [chloroplast] + 4 H+, proton [chloroplast] + 4 Photon [chloroplast] + 2 Plastoquinone-9 [chloroplast] + 0.00847227 prot_G00024 [chloroplast] + 0.00585607 prot_G00137 [chloroplast] + 0.00852701 prot_G00232 [chloroplast] + 0.0043989 prot_G00284 [chloroplast] + 0.00411388 prot_G00503 [chloroplast] + 0.00354605 prot_G00579 [chloroplast] + 0.0105973 prot_G00800 [chloroplast] + 0.00334461 prot_G00816 [chloroplast] + 0.00747528 prot_G01199 [chloroplast] + 0.0162694 prot_G01576 [chloroplast] + 0.0106965 prot_G01588 [chloroplast] + 0.0266649 prot_G01619 [chloroplast] + 0.0033811 prot_G01740 [chloroplast] + 0.0144323 prot_P56761 [chloroplast] + 0.00342562 prot_P56779 [chloroplast] + 0.00150243 prot_P56781 [chloroplast] + 0.0025454 prot_P56782 [chloroplast] + 0.00239724 prot_P56790 [chloroplast] + 0.00163125 prot_P60129 [chloroplast] + 0.00139477 prot_P61839 [chloroplast] + 0.00161446 prot_P62095 [chloroplast] + 0.00152104 prot_P62100 [chloroplast] + 0.00138054 prot_P62109 [chloroplast] + 0.00172321 prot_P62113 [chloroplast] -> O2, oxygen [chloroplast] + 4 H+, proton [thylakoidLumen] + 2 Plastoquinol-9 [chloroplast]
   Genes: ATTanz_1_CG10360 and ATTanz_1_CG10500 and ATTanz_1_CG10730 and ATTanz_1_CG11160 and ATTanz_1_1G15490 and ATTanz_1_1G42390 and ATTanz_1_1G59910 and ATTanz_1_1G70640 and ATTanz_1_2G14190 and ATTanz_1_2G29960 and ATTanz_1_3G30260 and ATTanz_1_3G46540 and ATTanz_1_4G14150 and AtCg00070 and AtCg00080 and AtCg00220 and AtCg00270 and AtCg00300 and AtCg00550 and AtCg00560 and AtCg00570 and AtCg00580 and AtCg00690 and AtCg00700
   KEGG R09503; MetaNetX MNXR112923

5164. photosystem II, EC 1.10.3.9
   2 H2O, water [chloroplast] + 4 H+, proton [chloroplast] + 4 Photon [chloroplast] + 2 Plastoquinone-9 [chloroplast] + 0.00847227 prot_G00024 [chloroplast] + 0.00585607 prot_G00137 [chloroplast] + 0.00852701 prot_G00232 [chloroplast] + 0.0043989 prot_G00284 [chloroplast] + 0.00411388 prot_G00503 [chloroplast] + 0.00354605 prot_G00579 [chloroplast] + 0.0105973 prot_G00800 [chloroplast] + 0.00334461 prot_G00816 [chloroplast] + 0.00747528 prot_G01199 [chloroplast] + 0.0033811 prot_G01568 [chloroplast] + 0.0170967 prot_G01601 [chloroplast] + 0.0266649 prot_G01696 [chloroplast] + 0.0118793 prot_G01706 [chloroplast] + 0.0144323 prot_P56761 [chloroplast] + 0.00342562 prot_P56779 [chloroplast] + 0.00150243 prot_P56781 [chloroplast] + 0.0025454 prot_P56782 [chloroplast] + 0.00239724 prot_P56790 [chloroplast] + 0.00163125 prot_P60129 [chloroplast] + 0.00139477 prot_P61839 [chloroplast] + 0.00161446 prot_P62095 [chloroplast] + 0.00152104 prot_P62100 [chloroplast] + 0.00138054 prot_P62109 [chloroplast] + 0.00172321 prot_P62113 [chloroplast] -> O2, oxygen [chloroplast] + 4 H+, proton [thylakoidLumen] + 2 Plastoquinol-9 [chloroplast]
   Genes: ATTanz_1_CG10190 and ATTanz_1_CG10590 and ATTanz_1_CG10940 and ATTanz_1_CG11030 and ATTanz_1_1G15490 and ATTanz_1_1G42390 and ATTanz_1_1G59910 and ATTanz_1_1G70640 and ATTanz_1_2G14190 and ATTanz_1_2G29960 and ATTanz_1_3G30260 and ATTanz_1_3G46540 and ATTanz_1_4G14150 and AtCg00070 and AtCg00080 and AtCg00220 and AtCg00270 and AtCg00300 and AtCg00550 and AtCg00560 and AtCg00570 and AtCg00580 and AtCg00690 and AtCg00700
   KEGG R09503; MetaNetX MNXR112923

5165. photosystem II, EC 1.10.3.9
   2 H2O, water [chloroplast] + 4 H+, proton [chloroplast] + 4 Photon [chloroplast] + 2 Plastoquinone-9 [chloroplast] + 0.00847227 prot_G00024 [chloroplast] + 0.00585607 prot_G00137 [chloroplast] + 0.00852701 prot_G00232 [chloroplast] + 0.0043989 prot_G00284 [chloroplast] + 0.00411388 prot_G00503 [chloroplast] + 0.00354605 prot_G00579 [chloroplast] + 0.0105973 prot_G00800 [chloroplast] + 0.00334461 prot_G00816 [chloroplast] + 0.00747528 prot_G01199 [chloroplast] + 0.0033811 prot_G01636 [chloroplast] + 0.0170967 prot_G01639 [chloroplast] + 0.0266649 prot_G01696 [chloroplast] + 0.0118793 prot_G01706 [chloroplast] + 0.0144323 prot_P56761 [chloroplast] + 0.00342562 prot_P56779 [chloroplast] + 0.00150243 prot_P56781 [chloroplast] + 0.0025454 prot_P56782 [chloroplast] + 0.00239724 prot_P56790 [chloroplast] + 0.00163125 prot_P60129 [chloroplast] + 0.00139477 prot_P61839 [chloroplast] + 0.00161446 prot_P62095 [chloroplast] + 0.00152104 prot_P62100 [chloroplast] + 0.00138054 prot_P62109 [chloroplast] + 0.00172321 prot_P62113 [chloroplast] -> O2, oxygen [chloroplast] + 4 H+, proton [thylakoidLumen] + 2 Plastoquinol-9 [chloroplast]
   Genes: ATTanz_1_CG10190 and ATTanz_1_CG10590 and ATTanz_1_CG10930 and ATTanz_1_CG11040 and ATTanz_1_1G15490 and ATTanz_1_1G42390 and ATTanz_1_1G59910 and ATTanz_1_1G70640 and ATTanz_1_2G14190 and ATTanz_1_2G29960 and ATTanz_1_3G30260 and ATTanz_1_3G46540 and ATTanz_1_4G14150 and AtCg00070 and AtCg00080 and AtCg00220 and AtCg00270 and AtCg00300 and AtCg00550 and AtCg00560 and AtCg00570 and AtCg00580 and AtCg00690 and AtCg00700
   KEGG R09503; MetaNetX MNXR112923

5166. photosystem II, EC 1.10.3.9
   2 H2O, water [chloroplast] + 4 H+, proton [chloroplast] + 4 Photon [chloroplast] + 2 Plastoquinone-9 [chloroplast] + 0.00847227 prot_G00024 [chloroplast] + 0.00585607 prot_G00137 [chloroplast] + 0.00852701 prot_G00232 [chloroplast] + 0.0043989 prot_G00284 [chloroplast] + 0.00411388 prot_G00503 [chloroplast] + 0.00354605 prot_G00579 [chloroplast] + 0.0105973 prot_G00800 [chloroplast] + 0.00334461 prot_G00816 [chloroplast] + 0.00747528 prot_G01199 [chloroplast] + 0.0033811 prot_G01568 [chloroplast] + 0.0118793 prot_G01575 [chloroplast] + 0.0266649 prot_G01698 [chloroplast] + 0.0170967 prot_G01717 [chloroplast] + 0.0144323 prot_P56761 [chloroplast] + 0.00342562 prot_P56779 [chloroplast] + 0.00150243 prot_P56781 [chloroplast] + 0.0025454 prot_P56782 [chloroplast] + 0.00239724 prot_P56790 [chloroplast] + 0.00163125 prot_P60129 [chloroplast] + 0.00139477 prot_P61839 [chloroplast] + 0.00161446 prot_P62095 [chloroplast] + 0.00152104 prot_P62100 [chloroplast] + 0.00138054 prot_P62109 [chloroplast] + 0.00172321 prot_P62113 [chloroplast] -> O2, oxygen [chloroplast] + 4 H+, proton [thylakoidLumen] + 2 Plastoquinol-9 [chloroplast]
   Genes: ATTanz_1_CG10110 and ATTanz_1_CG10540 and ATTanz_1_CG10940 and ATTanz_1_CG11150 and ATTanz_1_1G15490 and ATTanz_1_1G42390 and ATTanz_1_1G59910 and ATTanz_1_1G70640 and ATTanz_1_2G14190 and ATTanz_1_2G29960 and ATTanz_1_3G30260 and ATTanz_1_3G46540 and ATTanz_1_4G14150 and AtCg00070 and AtCg00080 and AtCg00220 and AtCg00270 and AtCg00300 and AtCg00550 and AtCg00560 and AtCg00570 and AtCg00580 and AtCg00690 and AtCg00700
   KEGG R09503; MetaNetX MNXR112923

5167. photosystem II, EC 1.10.3.9
   2 H2O, water [chloroplast] + 4 H+, proton [chloroplast] + 4 Photon [chloroplast] + 2 Plastoquinone-9 [chloroplast] + 0.00847227 prot_G00024 [chloroplast] + 0.00585607 prot_G00137 [chloroplast] + 0.00852701 prot_G00232 [chloroplast] + 0.0043989 prot_G00284 [chloroplast] + 0.00411388 prot_G00503 [chloroplast] + 0.00354605 prot_G00579 [chloroplast] + 0.0105973 prot_G00800 [chloroplast] + 0.00334461 prot_G00816 [chloroplast] + 0.00747528 prot_G01199 [chloroplast] + 0.0118793 prot_G01575 [chloroplast] + 0.0170967 prot_G01639 [chloroplast] + 0.0266649 prot_G01698 [chloroplast] + 0.0033811 prot_G01740 [chloroplast] + 0.0144323 prot_P56761 [chloroplast] + 0.00342562 prot_P56779 [chloroplast] + 0.00150243 prot_P56781 [chloroplast] + 0.0025454 prot_P56782 [chloroplast] + 0.00239724 prot_P56790 [chloroplast] + 0.00163125 prot_P60129 [chloroplast] + 0.00139477 prot_P61839 [chloroplast] + 0.00161446 prot_P62095 [chloroplast] + 0.00152104 prot_P62100 [chloroplast] + 0.00138054 prot_P62109 [chloroplast] + 0.00172321 prot_P62113 [chloroplast] -> O2, oxygen [chloroplast] + 4 H+, proton [thylakoidLumen] + 2 Plastoquinol-9 [chloroplast]
   Genes: ATTanz_1_CG10110 and ATTanz_1_CG10540 and ATTanz_1_CG10930 and ATTanz_1_CG11160 and ATTanz_1_1G15490 and ATTanz_1_1G42390 and ATTanz_1_1G59910 and ATTanz_1_1G70640 and ATTanz_1_2G14190 and ATTanz_1_2G29960 and ATTanz_1_3G30260 and ATTanz_1_3G46540 and ATTanz_1_4G14150 and AtCg00070 and AtCg00080 and AtCg00220 and AtCg00270 and AtCg00300 and AtCg00550 and AtCg00560 and AtCg00570 and AtCg00580 and AtCg00690 and AtCg00700
   KEGG R09503; MetaNetX MNXR112923

5168. photosystem II, EC 1.10.3.9
   2 H2O, water [chloroplast] + 4 H+, proton [chloroplast] + 4 Photon [chloroplast] + 2 Plastoquinone-9 [chloroplast] + 0.00847227 prot_G00024 [chloroplast] + 0.00585607 prot_G00137 [chloroplast] + 0.00852701 prot_G00232 [chloroplast] + 0.0043989 prot_G00284 [chloroplast] + 0.00411388 prot_G00503 [chloroplast] + 0.00354605 prot_G00579 [chloroplast] + 0.00334461 prot_G00816 [chloroplast] + 0.00721216 prot_G01079 [chloroplast] + 0.0106338 prot_G01365 [chloroplast] + 0.0170967 prot_G01601 [chloroplast] + 0.0033811 prot_G01684 [chloroplast] + 0.0266649 prot_G01698 [chloroplast] + 0.0118793 prot_G01706 [chloroplast] + 0.0144323 prot_P56761 [chloroplast] + 0.00342562 prot_P56779 [chloroplast] + 0.00150243 prot_P56781 [chloroplast] + 0.0025454 prot_P56782 [chloroplast] + 0.00239724 prot_P56790 [chloroplast] + 0.00163125 prot_P60129 [chloroplast] + 0.00139477 prot_P61839 [chloroplast] + 0.00161446 prot_P62095 [chloroplast] + 0.00152104 prot_P62100 [chloroplast] + 0.00138054 prot_P62109 [chloroplast] + 0.00172321 prot_P62113 [chloroplast] -> O2, oxygen [chloroplast] + 4 H+, proton [thylakoidLumen] + 2 Plastoquinol-9 [chloroplast]
   Genes: ATTanz_1_CG10190 and ATTanz_1_CG10540 and ATTanz_1_CG11030 and ATTanz_1_CG11570 and ATTanz_1_1G15490 and ATTanz_1_1G42390 and ATTanz_1_1G59910 and ATTanz_1_1G70640 and ATTanz_1_2G14190 and ATTanz_1_2G29960 and ATTanz_1_3G30260 and ATTanz_1_4G28350 and ATTanz_1_5G66040 and AtCg00070 and AtCg00080 and AtCg00220 and AtCg00270 and AtCg00300 and AtCg00550 and AtCg00560 and AtCg00570 and AtCg00580 and AtCg00690 and AtCg00700
   KEGG R09503; MetaNetX MNXR112923

5169. photosystem II, EC 1.10.3.9
   2 H2O, water [chloroplast] + 4 H+, proton [chloroplast] + 4 Photon [chloroplast] + 2 Plastoquinone-9 [chloroplast] + 0.00847227 prot_G00024 [chloroplast] + 0.00585607 prot_G00137 [chloroplast] + 0.00852701 prot_G00232 [chloroplast] + 0.0043989 prot_G00284 [chloroplast] + 0.00411388 prot_G00503 [chloroplast] + 0.00354605 prot_G00579 [chloroplast] + 0.0105973 prot_G00800 [chloroplast] + 0.00334461 prot_G00816 [chloroplast] + 0.00747528 prot_G01199 [chloroplast] + 0.0118793 prot_G01575 [chloroplast] + 0.0162694 prot_G01576 [chloroplast] + 0.0266649 prot_G01698 [chloroplast] + 0.0033811 prot_G01765 [chloroplast] + 0.0144323 prot_P56761 [chloroplast] + 0.00342562 prot_P56779 [chloroplast] + 0.00150243 prot_P56781 [chloroplast] + 0.0025454 prot_P56782 [chloroplast] + 0.00239724 prot_P56790 [chloroplast] + 0.00163125 prot_P60129 [chloroplast] + 0.00139477 prot_P61839 [chloroplast] + 0.00161446 prot_P62095 [chloroplast] + 0.00152104 prot_P62100 [chloroplast] + 0.00138054 prot_P62109 [chloroplast] + 0.00172321 prot_P62113 [chloroplast] -> O2, oxygen [chloroplast] + 4 H+, proton [thylakoidLumen] + 2 Plastoquinol-9 [chloroplast]
   Genes: ATTanz_1_CG10110 and ATTanz_1_CG10540 and ATTanz_1_CG10730 and ATTanz_1_CG11360 and ATTanz_1_1G15490 and ATTanz_1_1G42390 and ATTanz_1_1G59910 and ATTanz_1_1G70640 and ATTanz_1_2G14190 and ATTanz_1_2G29960 and ATTanz_1_3G30260 and ATTanz_1_3G46540 and ATTanz_1_4G14150 and AtCg00070 and AtCg00080 and AtCg00220 and AtCg00270 and AtCg00300 and AtCg00550 and AtCg00560 and AtCg00570 and AtCg00580 and AtCg00690 and AtCg00700
   KEGG R09503; MetaNetX MNXR112923

Subsystem: Lightreactions